CITRIC ACID CYCLE in an organism or community that the file does not name
Subsystem of reduced_model_S1 (LewisLabUCSD/iCHO3K), a genome-scale metabolic model of an organism or community that the file does not name. It holds 19 reactions and 27 genes.

1. isocitrate dehydrogenase (NADP), EC 1.1.1.42
   NADP+ + isocitrate <-> H+ + NADPH + oxalatosuccinate(3-)  (cytosol)
   Genes: Idh1 or LOC100761102

2. fumarase, EC 4.2.1.2
   fumarate + h2o <-> (s)-malate(2-)  (cytosol)
   Genes: Fh

3. malate dehydrogenase, EC 1.1.1.299, 1.1.1.37
   NAD+ + (s)-malate(2-) <-> H+ + NADH + oxaloacetate  (cytosol)
   Genes: Mdh1b or Mdh1

4. isocitrate dehydrogenase (NADP)
   NADP+ + isocitrate -> 2-oxoglutarate + co2 + NADPH  (cytosol)
   Genes: Idh1 or LOC100761102

5. Isocitrate dehydrogenase (NADP+), EC 1.1.1.42
   isocitrate + NADP+ -> 2-oxoglutarate + co2 + NADPH  (peroxisome)
   Genes: Idh1 or LOC100761102

6. malate dehydrogenase, peroxisomal
   (s)-malate(2-) + NAD+ <-> oxaloacetate + H+ + NADH  (peroxisome)
   Genes: Mdh1b or Mdh1

7. Succinate:Ubiquinone Oxidoreductase
   succinate + ubiquinone-10 -> ubiquinol-10 + fumarate  (mitochondrion)
   Genes: Sdha and Sdhb and Sdhc and Sdhd

8. fumarase, mitochondrial, EC 4.2.1.2
   h2o + fumarate <-> (s)-malate(2-)  (mitochondrion)
   Genes: Fh

9. malate dehydrogenase, mitochondrial, EC 1.1.1.299, 1.1.1.37
   NAD+ + (s)-malate(2-) <-> H+ + oxaloacetate + NADH  (mitochondrion)
   Genes: Mdh2

10. citrate synthase, EC 2.3.3.1, 2.3.3.16, 2.3.3.3
   h2o + acetyl-coa + oxaloacetate -> CoA + H+ + citrate  (mitochondrion)
   Genes: Cs

11. Aconitase (half-reaction A, Citrate hydro-lyase)
   citrate <-> h2o + cis-aconitate  (mitochondrion)
   Genes: Aco2

12. Aconitase (half-reaction B, Isocitrate hydro-lyase)
   isocitrate <-> h2o + cis-aconitate  (mitochondrion)
   Genes: Aco2

13. Aconitate hydratase, EC 4.2.1.3
   citrate <-> isocitrate  (mitochondrion)
   Genes: Aco2

14. Isocitrate dehydrogenase (NAD+), EC 1.1.1.286, 1.1.1.41
   NAD+ + isocitrate -> 2-oxoglutarate + NADH + co2  (mitochondrion)
   Genes: (Idh3a and Idh3b and Idh3g) or LOC100772968

15. 2-oxoglutarate dehydrogenase, EC 1.2.1.52, 1.2.4.2, 1.8.1.4
   CoA + 2-oxoglutarate + NAD+ -> NADH + co2 + succinyl-coa  (mitochondrion)
   Genes: (Dld or LOC113833384) and Dlst and (Ogdh or Ogdhl)

16. Succinate--CoA ligase (GDP-forming), EC 6.2.1.4
   CoA + succinate + gtp c10h12n5o14p3 <-> phosphate + succinyl-coa + gdp c10h12n5o11p2  (mitochondrion)
   Genes: Suclg1 and Suclg2

17. Succinate--CoA ligase (ADP-forming), EC 6.2.1.5
   CoA + succinate + atp c10h12n5o13p3 <-> adp c10h12n5o10p2 + phosphate + succinyl-coa  (mitochondrion)
   Genes: Suclg1 and Sucla2

18. Isocitrate dehydrogenase (NADP+)
   NADP+ + isocitrate <-> 2-oxoglutarate + co2 + NADPH  (mitochondrion)
   Genes: Idh2 or LOC100764431

19. L-Alanine:2-oxoglutarate aminotransferase Glutamate metabolism / Alanine and aspartate metabolism EC:2.6.1.2
   l-alanine + 2-oxoglutarate <-> pyruvate + l-glutamate(1-)  (mitochondrion)
   Genes: Gpt2